AGORA2 Blautia nov ERR2230136: Citric acid cycle
Organism: Blautia nov ERR2230136
10 reactions and 8 genes.

reaction | equation | compartment | EC | gene rule | PMID
Oxaloacetate synthase, reversible | Citrate + Coenzyme A + proton <=> Acetyl-CoA + Water + Oxaloacetate | cytosol | 2.3.3.1, 2.3.3.3, 4.1.3.7 | ERR2230136.contigs.RAST.CDS.3049 or ERR2230136.contigs.RAST.CDS.861 or ERR2230136.contigs.RAST.CDS.3522 | -
Malate Dehydrogenase | L-malate + Nicotinamide adenine dinucleotide <=> proton + Nicotinamide adenine dinucleotide - reduced + Oxaloacetate | cytosol | 1.1.1.299, 1.1.1.37 | - | -
phosphoenolpyruvate carboxykinase | ATP + Oxaloacetate <=> ADP + Carbon dioxide + Phosphoenolpyruvate | cytosol | 4.1.1.49 | ERR2230136.contigs.RAST.CDS.2560 | -
succinate dehyrdogenase | Flavin adenine dinucleotide reduced + Ubiquinone-8 <=> Flavin adenine dinucleotide oxidized + Ubiquinol-8 | cytosol | 1.3.99.1 | ERR2230136.contigs.RAST.CDS.152 and ERR2230136.contigs.RAST.CDS.151 | -
fumarate reductase | Fumarate + Menaquinol 8 => Menaquinone 8 + Succinate | cytosol | 1.3.99.1 | ERR2230136.contigs.RAST.CDS.151 or (ERR2230136.contigs.RAST.CDS.151 and ERR2230136.contigs.RAST.CDS.152) | -
succinate dehydrogenase | Flavin adenine dinucleotide oxidized + Succinate <=> Flavin adenine dinucleotide reduced + Fumarate | cytosol | 1.3.5.2 | ERR2230136.contigs.RAST.CDS.152 and ERR2230136.contigs.RAST.CDS.151 and unknown gene | -
fumarate reductase | 2-Demethylmenaquinol 8 + Fumarate => 2-Demethylmenaquinone 8 + Succinate | cytosol | 1.3.99.1 | ERR2230136.contigs.RAST.CDS.151 or (ERR2230136.contigs.RAST.CDS.151 and ERR2230136.contigs.RAST.CDS.152) | -
succinate dehydrogenase (irreversible) | Ubiquinone-8 + Succinate => Fumarate + Ubiquinol-8 | cytosol | 1.3.5.2 | ERR2230136.contigs.RAST.CDS.151 or (ERR2230136.contigs.RAST.CDS.152 and ERR2230136.contigs.RAST.CDS.151) | -
fumarate reductase | Fumarate + Ubiquinol-8 => Ubiquinone-8 + Succinate | cytosol | 1.3.99.1 | - | -
Fumarase | Fumarate + Water <=> L-malate | cytosol | 4.2.1.2 | ERR2230136.contigs.RAST.CDS.269 or ERR2230136.contigs.RAST.CDS.270 | -

Genes: ERR2230136.contigs.RAST.CDS.151, ERR2230136.contigs.RAST.CDS.152, ERR2230136.contigs.RAST.CDS.269, ERR2230136.contigs.RAST.CDS.270, ERR2230136.contigs.RAST.CDS.3049, ERR2230136.contigs.RAST.CDS.861, ERR2230136.contigs.RAST.CDS.3522, ERR2230136.contigs.RAST.CDS.2560